Organism: Homo sapiens
Category: Metabolic

## Summary
A triglyceride (TG, triacylglycerol, TAG, or triacylglyceride) is an ester derived from glycerol and three fatty acids. Triglycerides are the main constituents of body fat in humans and other animals, as well as vegetable fat. They are also present in the blood to enable the bidirectional transference of adipose fat and blood glucose from the liver, and are a major component of human skin oils. (Wikipedia) De novo biosynthesis of triglycerides is also known as the phosphatidic acid pathway, and it is mainly associated with the liver and adipose tissue. All membrane-localized enzymes are coloured dark green in the image. First, dihydroxyacetone phosphate (or glycerone phosphate) from glycolysis is used by the cytosolic enzyme glycerol-3-phosphate dehydrogenase [NAD(+)] to synthesize sn-glycerol 3-phosphate. Second, the mitochondrial outer membrane enzyme glycerol-3-phosphate acyltransferase esterifies an acyl-group to the sn-1 position of sn-glycerol 3-phosphate to form 1-acyl-sn-glycerol 3-phosphate (lysophosphatidic acid or LPA). The next three steps are localized to the endoplasmic reticulum membrane. The enzyme 1-acyl-sn-glycerol-3-phosphate acyltransferase converts LPA into phosphatidic acid (1,2-diacyl-sn-glycerol 3-phosphate) by esterifying an acyl-group to the sn-2 position of the glycerol backbone. Next, magnesium-dependent phosphatidate phosphatase catalyzes the conversion of phosphatidic acid into diacylglycerol. Last, the enzyme diacylglycerol O-acyltransferase synthesizes triacylglycerol from diacylglycerol and a fatty acyl-CoA.

## Proteins
Glycerol-3-phosphate acyltransferase 1, mitochondrial (GPAM, Q9HCL2); Glycerol-3-phosphate dehydrogenase [NAD(+)], cytoplasmic (GPD1, P21695); 1-acyl-sn-glycerol-3-phosphate acyltransferase alpha (AGPAT1, Q99943); Diacylglycerol O-acyltransferase 1 (DGAT1, O75907); Phosphatidate phosphatase LPIN1 (LPIN1, Q14693)

## Metabolites
Coenzyme A; DG(21:0/18:0/0:0); Dihydroxyacetone phosphate; Eicosanoyl-CoA; Glycerol 3-phosphate; Heneicosanoyl-CoA; Hydrogen Ion; LPA(21:0/0:0); NAD; NADH; PA(21:0/18:0); Phosphate; Stearoyl-CoA; TG(21:0/18:0/20:0); Water

## Steps
1. NADH + Dihydroxyacetone phosphate + Hydrogen Ion => NAD + Glycerol 3-phosphate; enzyme: Glycerol-3-phosphate dehydrogenase [NAD(+)], cytoplasmic (GPD1)
2. Heneicosanoyl-CoA + Glycerol 3-phosphate => Coenzyme A + LPA(21:0/0:0); enzyme: Glycerol-3-phosphate acyltransferase 1, mitochondrial (GPAM)
3. Stearoyl-CoA + LPA(21:0/0:0) => Coenzyme A + PA(21:0/18:0); enzyme: 1-acyl-sn-glycerol-3-phosphate acyltransferase alpha (AGPAT1)
4. Water + PA(21:0/18:0) => DG(21:0/18:0/0:0) + Phosphate; enzyme: Phosphatidate phosphatase LPIN1 (LPIN1)
5. Eicosanoyl-CoA + DG(21:0/18:0/0:0) => Coenzyme A + TG(21:0/18:0/20:0); enzyme: Diacylglycerol O-acyltransferase 1 (DGAT1)

## Linked pathways
Glycolysis via Dihydroxyacetone phosphate

## References
PMID 18238778, PMID 21873652, PMID 16214399, PMID 8944226, PMID 24549054, PMID 7772607, PMID 14702039, PMID 17974005

Pathway: De Novo Triacylglycerol Biosynthesis TG(21:0/18:0/20:0) (SMP0026447, PW027322)